Pathway: Biosynthesis of cofactors - Persicobacter psychrovividus
KEGG pathway ppsv01240
Organism: Persicobacter psychrovividus (Prokaryotes > Bacteria > Bacteroidota > Persicobacter)
Derived from the reference map by orthology, which does not show that the pathway is active here.
Class: Pathway map

Pimeloyl-ACP biosynthesis, BioC-BioH pathway, malonyl-ACP => pimeloyl-ACP (module M00572, complete in this genome)
1) Malonyl-[acyl-carrier protein] => Malonyl-[acp] methyl ester. S-Adenosyl-L-methionine + Malonyl-[acyl-carrier protein] <=> S-Adenosyl-L-homocysteine + Malonyl-[acp] methyl ester (R09543, EC 2.1.1.197). Catalysed by malonyl-CoA O-methyltransferase: bioC (PEPS_47960).
2) Malonyl-[acp] methyl ester => 3-Ketoglutaryl-[acp] methyl ester. Malonyl-[acp] methyl ester + Malonyl-[acyl-carrier protein] <=> 3-Ketoglutaryl-[acp] methyl ester + CO2 + Acyl-carrier protein (R10115, EC 2.3.1.179, 2.3.1.41). Catalysed by 3-oxoacyl-[acyl-carrier-protein] synthase I: PEPS_44120, PEPS_44150, fabB (PEPS_44210); 3-oxoacyl-[acyl-carrier-protein] synthase II: fabF (PEPS_18770).
3) 3-Ketoglutaryl-[acp] methyl ester => 3-Hydroxyglutaryl-[acp] methyl ester. 3-Ketoglutaryl-[acp] methyl ester + NADPH + H+ <=> 3-Hydroxyglutaryl-[acp] methyl ester + NADP+ (R10116, EC 1.1.1.100). Catalysed by 3-oxoacyl-[acyl-carrier protein] reductase: PEPS_23790, PEPS_32180, PEPS_32280, PEPS_44220.
4) 3-Hydroxyglutaryl-[acp] methyl ester => Enoylglutaryl-[acp] methyl ester. 3-Hydroxyglutaryl-[acp] methyl ester <=> Enoylglutaryl-[acp] methyl ester + H2O (R10117, EC 4.2.1.59). Catalysed by 3-hydroxyacyl-[acyl-carrier-protein] dehydratase: PEPS_44070.
5) Enoylglutaryl-[acp] methyl ester => Glutaryl-[acp] methyl ester. Enoylglutaryl-[acp] methyl ester + NADPH + H+ <=> Glutaryl-[acp] methyl ester + NADP+ (R10118, EC 1.3.1.10). Catalysed by enoyl-[acyl-carrier protein] reductase I: PEPS_03800.
6) Glutaryl-[acp] methyl ester => 3-Ketopimeloyl-[acp] methyl ester. Glutaryl-[acp] methyl ester + Malonyl-[acyl-carrier protein] <=> 3-Ketopimeloyl-[acp] methyl ester + CO2 + Acyl-carrier protein (R10119, EC 2.3.1.179, 2.3.1.41). Catalysed by 3-oxoacyl-[acyl-carrier-protein] synthase I: PEPS_44120, PEPS_44150, fabB; 3-oxoacyl-[acyl-carrier-protein] synthase II: fabF.
7) 3-Ketopimeloyl-[acp] methyl ester => 3-Hydroxypimeloyl-[acp] methyl ester. 3-Ketopimeloyl-[acp] methyl ester + NADPH + H+ <=> 3-Hydroxypimeloyl-[acp] methyl ester + NADP+ (R10120, EC 1.1.1.100). Catalysed by 3-oxoacyl-[acyl-carrier protein] reductase: PEPS_23790, PEPS_32180, PEPS_32280, PEPS_44220.
8) 3-Hydroxypimeloyl-[acp] methyl ester => Enoylpimeloyl-[acp] methyl ester. 3-Hydroxypimeloyl-[acp] methyl ester <=> Enoylpimeloyl-[acp] methyl ester + H2O (R10121, EC 4.2.1.59). Catalysed by 3-hydroxyacyl-[acyl-carrier-protein] dehydratase: PEPS_44070.
9) Enoylpimeloyl-[acp] methyl ester => Pimeloyl-[acyl-carrier protein] methyl ester. Enoylpimeloyl-[acp] methyl ester + NADPH + H+ <=> Pimeloyl-[acyl-carrier protein] methyl ester + NADP+ (R10122, EC 1.3.1.10). Catalysed by enoyl-[acyl-carrier protein] reductase I: PEPS_03800.
10) Pimeloyl-[acyl-carrier protein] methyl ester => Pimeloyl-[acyl-carrier protein]. Pimeloyl-[acyl-carrier protein] methyl ester + H2O <=> Pimeloyl-[acyl-carrier protein] + Methanol (R09725, EC 3.1.1.85). Catalysed by pimeloyl-[acyl-carrier protein] methyl ester esterase: PEPS_47950.

Pyrimidine ribonucleotide biosynthesis, UMP => UDP/UTP,CDP/CTP (module M00052, complete in this genome)
1) UMP <=> UDP. ATP + UMP <=> ADP + UDP (R00158, EC 2.7.4.22). Catalysed by uridylate kinase: pyrH (PEPS_23750).
2) UDP <=> UTP. ATP + UDP <=> ADP + UTP (R00156, EC 2.7.4.6). Catalysed by nucleoside-diphosphate kinase: ndk (PEPS_00520).
3) UTP => CTP. ATP + UTP + Ammonia <=> ADP + Orthophosphate + CTP (R00571, EC 6.3.4.2). Catalysed by CTP synthase: pyrG (PEPS_13200). Alternatively: ATP + UTP + L-Glutamine + H2O <=> ADP + Orthophosphate + CTP + L-Glutamate (R00573, EC 6.3.4.2). Catalysed by CTP synthase: pyrG.
4) CTP <=> CDP. ATP + CDP <=> ADP + CTP (R00570, EC 2.7.4.6). Catalysed by nucleoside-diphosphate kinase: ndk.

NAD biosynthesis, aspartate => quinolinate => NAD (module M00115, complete in this genome)
1) L-Aspartate => Iminoaspartate. L-Aspartate + Oxygen <=> Iminoaspartate + Hydrogen peroxide (R00481, EC 1.4.3.16). Catalysed by L-aspartate oxidase: nadB (PEPS_02530).
2) Iminoaspartate => Quinolinate. Quinolinate + 2 H2O + Orthophosphate <=> Iminoaspartate + Glycerone phosphate (R04292, EC 2.5.1.72). Catalysed by quinolinate synthase: nadA (PEPS_14180).
3) Quinolinate => Nicotinate D-ribonucleotide. Nicotinate D-ribonucleotide + Diphosphate + CO2 <=> Quinolinate + 5-Phospho-alpha-D-ribose 1-diphosphate (R03348, EC 2.4.2.19). Catalysed by nicotinate-nucleotide pyrophosphorylase (carboxylating): PEPS_01630.
4) Nicotinate D-ribonucleotide => Deamino-NAD+. ATP + Nicotinate D-ribonucleotide <=> Diphosphate + Deamino-NAD+ (R03005, EC 2.7.7.18). Catalysed by nicotinate-nucleotide adenylyltransferase: nadD (PEPS_03300).
5) Deamino-NAD+ => NAD+. ATP + Deamino-NAD+ + L-Glutamine + H2O <=> AMP + Diphosphate + NAD+ + L-Glutamate (R00257, EC 6.3.5.1). Catalysed by NAD+ synthase (glutamine-hydrolysing): nadE (PEPS_18890).

Coenzyme A biosynthesis, pantothenate => CoA (module M00120, complete in this genome)
1) Pantothenate => D-4'-Phosphopantothenate. ATP + Pantothenate <=> ADP + D-4'-Phosphopantothenate (R03018, EC 2.7.1.33). Catalysed by type III pantothenate kinase: coaX (PEPS_02830); type II pantothenate kinase: coaW (PEPS_40360).
2) D-4'-Phosphopantothenate => (R)-4'-Phosphopantothenoyl-L-cysteine. CTP + D-4'-Phosphopantothenate + L-Cysteine <=> CMP + Diphosphate + (R)-4'-Phosphopantothenoyl-L-cysteine (R04231, EC 6.3.2.5). Catalysed by phosphopantothenoylcysteine decarboxylase / phosphopantothenate---cysteine ligase: PEPS_26980.
3) (R)-4'-Phosphopantothenoyl-L-cysteine => Pantetheine 4'-phosphate. (R)-4'-Phosphopantothenoyl-L-cysteine <=> Pantetheine 4'-phosphate + CO2 (R03269, EC 4.1.1.36). Catalysed by phosphopantothenoylcysteine decarboxylase / phosphopantothenate---cysteine ligase: PEPS_26980.
4) Pantetheine 4'-phosphate => Dephospho-CoA. ATP + Pantetheine 4'-phosphate <=> Diphosphate + Dephospho-CoA (R03035, EC 2.7.7.3). Catalysed by pantetheine-phosphate adenylyltransferase: coaD (PEPS_12150).
5) Dephospho-CoA => CoA. ATP + Dephospho-CoA <=> ADP + CoA (R00130, EC 2.7.1.24). Catalysed by dephospho-CoA kinase: coaE (PEPS_02800).

Biotin biosynthesis, pimeloyl-ACP/CoA => biotin (module M00123, complete in this genome)
1) Pimeloyl-[acyl-carrier protein] => 8-Amino-7-oxononanoate. Pimeloyl-[acyl-carrier protein] + L-Alanine <=> 8-Amino-7-oxononanoate + Acyl-carrier protein + CO2 (R10124, EC 2.3.1.47). Catalysed by 8-amino-7-oxononanoate synthase: bioF (PEPS_47940).
2) New starting compound: Pimeloyl-CoA => 8-Amino-7-oxononanoate. Pimeloyl-CoA + L-Alanine <=> 8-Amino-7-oxononanoate + CoA + CO2 (R03210, EC 2.3.1.47). Catalysed by 8-amino-7-oxononanoate synthase: bioF.
3) 8-Amino-7-oxononanoate => 7,8-Diaminononanoate. S-Adenosyl-L-methionine + 8-Amino-7-oxononanoate <=> S-Adenosyl-4-methylthio-2-oxobutanoate + 7,8-Diaminononanoate (R03231, EC 2.6.1.62). Catalysed by adenosylmethionine---8-amino-7-oxononanoate aminotransferase: PEPS_47930.
4) 7,8-Diaminononanoate => Dethiobiotin. ATP + 7,8-Diaminononanoate + CO2 <=> ADP + Orthophosphate + Dethiobiotin (R03182, EC 6.3.3.3). Catalysed by dethiobiotin synthetase: bioD (PEPS_47970).
5) Dethiobiotin => Biotin. Dethiobiotin + Sulfur donor + 2 S-Adenosyl-L-methionine + 2 e- + 2 H+ <=> Biotin + 2 L-Methionine + 2 5'-Deoxyadenosine (R01078, EC 2.8.1.6). Catalysed by biotin synthase: bioB (PEPS_22360).

Adenine ribonucleotide biosynthesis, IMP => ADP,ATP (module M00049, complete in this genome)
1) IMP => N6-(1,2-Dicarboxyethyl)-AMP. GTP + IMP + L-Aspartate <=> GDP + Orthophosphate + N6-(1,2-Dicarboxyethyl)-AMP (R01135, EC 6.3.4.4). Catalysed by adenylosuccinate synthase: purA (PEPS_06760).
2) N6-(1,2-Dicarboxyethyl)-AMP => AMP. N6-(1,2-Dicarboxyethyl)-AMP <=> Fumarate + AMP (R01083, EC 4.3.2.2). Catalysed by adenylosuccinate lyase: PEPS_06670.
3) AMP => ADP. ATP + AMP <=> 2 ADP (R00127, EC 2.7.4.3). Catalysed by adenylate kinase: adk (PEPS_02660).
4) ADP => ATP. ATP + NDP <=> ADP + Nucleoside triphosphate (R00331, EC 2.7.4.6). Catalysed by nucleoside-diphosphate kinase: ndk.

C1-unit interconversion, prokaryotes (module M00140, complete in this genome)
1) Tetrahydrofolate => 5,10-Methylenetetrahydrofolate. 5,10-Methylenetetrahydrofolate + Glycine + H2O <=> Tetrahydrofolate + L-Serine (R00945, EC 2.1.2.1). Catalysed by glycine hydroxymethyltransferase: glyA (PEPS_25980).
2) 5,10-Methylenetetrahydrofolate <=> 5,10-Methenyltetrahydrofolate. 5,10-Methylenetetrahydrofolate + NADP+ <=> 5,10-Methenyltetrahydrofolate + NADPH (R01220, EC 1.5.1.5). Catalysed by methylenetetrahydrofolate dehydrogenase (NADP+) / methenyltetrahydrofolate cyclohydrolase: folD (PEPS_15340).
3) 5,10-Methenyltetrahydrofolate <=> 10-Formyltetrahydrofolate. 5,10-Methenyltetrahydrofolate + H2O <=> 10-Formyltetrahydrofolate + H+ (R01655, EC 3.5.4.9). Catalysed by methylenetetrahydrofolate dehydrogenase (NADP+) / methenyltetrahydrofolate cyclohydrolase: folD.
4) 10-Formyltetrahydrofolate => Tetrahydrofolate. Tetrahydrofolate + Formate + ATP <=> ADP + Orthophosphate + 10-Formyltetrahydrofolate (R00943, EC 6.3.4.3). Catalysed by formate--tetrahydrofolate ligase: fhs (PEPS_19860).

Lipoic acid biosynthesis, plants and bacteria, octanoyl-ACP => dihydrolipoyl-E2/H (module M00881, complete in this genome)
1) Octanoyl-[acp] => [Lipoyl-carrier protein E2]-N6-octanoyl-L-lysine. Octanoyl-[acp] + Lipoyl-carrier protein E2 <=> [Lipoyl-carrier protein E2]-N6-octanoyl-L-lysine + Acyl-carrier protein (R12427, EC 2.3.1.181). Catalysed by lipoyl(octanoyl) transferase: lipB (PEPS_23910).
2) [Lipoyl-carrier protein E2]-N6-octanoyl-L-lysine => Enzyme N6-(dihydrolipoyl)lysine. [Lipoyl-carrier protein E2]-N6-octanoyl-L-lysine + [Fe-S] cluster scaffold protein carrying a [4Fe-4S]2+ cluster + 2 S-Adenosyl-L-methionine + 2 Reduced [2Fe-2S] ferredoxin + 8 H+ <=> Enzyme N6-(dihydrolipoyl)lysine + [Fe-S] cluster scaffold protein + 2 Hydrogen sulfide + 4 Fe2+ + 2 L-Methionine + 2 5'-Deoxyadenosine + 2 Oxidized [2Fe-2S] ferredoxin (R12423, EC 2.8.1.8). Catalysed by lipoyl synthase: lipA (PEPS_02780).
3) From the substrate of step 1: Octanoyl-[acp] => [Glycine cleavage system H]-N6-octanoyl-L-lysine. Octanoyl-[acp] + Glycine cleavage system H <=> [Glycine cleavage system H]-N6-octanoyl-L-lysine + Acyl-carrier protein (R12428, EC 2.3.1.181). Catalysed by lipoyl(octanoyl) transferase: lipB.
4) [Glycine cleavage system H]-N6-octanoyl-L-lysine => Dihydrolipoylprotein. [Glycine cleavage system H]-N6-octanoyl-L-lysine + [Fe-S] cluster scaffold protein carrying a [4Fe-4S]2+ cluster + 2 S-Adenosyl-L-methionine + 2 Reduced [2Fe-2S] ferredoxin + 8 H+ <=> Dihydrolipoylprotein + [Fe-S] cluster scaffold protein + 2 Hydrogen sulfide + 4 Fe2+ + 2 L-Methionine + 2 5'-Deoxyadenosine + 2 Oxidized [2Fe-2S] ferredoxin (R12424, EC 2.8.1.8). Catalysed by lipoyl synthase: lipA.

Heme biosynthesis, plants and bacteria, glutamate => heme (module M00121, partly present)
1) L-Glutamate => L-Glutamyl-tRNA(Glu). tRNA(Glu) + L-Glutamate + ATP <=> L-Glutamyl-tRNA(Glu) + Diphosphate + AMP (R05578, EC 6.1.1.17). Catalysed by glutamyl-tRNA synthetase: gltX (PEPS_01110).
2) L-Glutamyl-tRNA(Glu) => (S)-4-Amino-5-oxopentanoate. L-Glutamyl-tRNA(Glu) + NADPH + H+ <=> (S)-4-Amino-5-oxopentanoate + tRNA(Glu) + NADP+ (R04109, EC 1.2.1.70). Catalysed by glutamyl-tRNA reductase: hemA (PEPS_01560).
3) (S)-4-Amino-5-oxopentanoate => 5-Aminolevulinate. 5-Aminolevulinate <=> (S)-4-Amino-5-oxopentanoate (R02272, EC 5.4.3.8). Catalysed by glutamate-1-semialdehyde 2,1-aminomutase: hemL (PEPS_21900).
4) 5-Aminolevulinate => Porphobilinogen. 2 5-Aminolevulinate <=> Porphobilinogen + 2 H2O (R00036, EC 4.2.1.24). Catalysed by porphobilinogen synthase: hemB (PEPS_04540).
5) Porphobilinogen => Hydroxymethylbilane. 4 Porphobilinogen + H2O <=> Hydroxymethylbilane + 4 Ammonia (R00084, EC 2.5.1.61). Catalysed by hydroxymethylbilane synthase: hemC (PEPS_03760).
6) Hydroxymethylbilane => Uroporphyrinogen III. Hydroxymethylbilane <=> Uroporphyrinogen III + H2O (R03165, EC 4.2.1.75). Catalysed by uroporphyrinogen-III synthase: PEPS_25170.
7) Uroporphyrinogen III => Coproporphyrinogen III. Uroporphyrinogen III <=> Coproporphyrinogen III + 4 CO2 (R03197, EC 4.1.1.37). Catalysed by uroporphyrinogen decarboxylase: hemE (PEPS_04370).
8) Coproporphyrinogen III => Protoporphyrinogen IX. Coproporphyrinogen III + 2 S-Adenosyl-L-methionine <=> Protoporphyrinogen IX + 2 CO2 + 2 L-Methionine + 2 5'-Deoxyadenosine (R06895, EC 1.3.98.3). Catalysed by oxygen-independent coproporphyrinogen III oxidase: hemN (PEPS_17580).
9) Protoporphyrinogen IX => Protoporphyrin. Reaction R03222 or R09489 or R12605. No gene is listed for this step.
10) Protoporphyrin => Heme. Protoporphyrin + Fe2+ <=> Heme + 2 H+ (R00310, EC 4.98.1.1). Catalysed by protoporphyrin/coproporphyrin ferrochelatase: hemH (PEPS_02040).

Riboflavin biosynthesis, plants and bacteria, GTP => riboflavin/FMN/FAD (module M00125, partly present)
1) GTP => 2,5-Diamino-6-(5-phospho-D-ribosylamino)pyrimidin-4(3H)-one. GTP + 4 H2O <=> Formate + 2,5-Diamino-6-(5-phospho-D-ribosylamino)pyrimidin-4(3H)-one + 2 Orthophosphate (R00425, EC 3.5.4.25). Catalysed by 3,4-dihydroxy 2-butanone 4-phosphate synthase / GTP cyclohydrolase II: ribBA (PEPS_11810).
2) 2,5-Diamino-6-(5-phospho-D-ribosylamino)pyrimidin-4(3H)-one => 5-Amino-6-(5'-phosphoribosylamino)uracil. 2,5-Diamino-6-(5-phospho-D-ribosylamino)pyrimidin-4(3H)-one + H2O <=> 5-Amino-6-(5'-phosphoribosylamino)uracil + Ammonia (R03459, EC 3.5.4.26). Catalysed by diaminohydroxyphosphoribosylaminopyrimidine deaminase / 5-amino-6-(5-phosphoribosylamino)uracil reductase: ribD (PEPS_04040).
3) 5-Amino-6-(5'-phosphoribosylamino)uracil => 5-Amino-6-(5'-phospho-D-ribitylamino)uracil. 5-Amino-6-(5'-phospho-D-ribitylamino)uracil + NADP+ <=> 5-Amino-6-(5'-phosphoribosylamino)uracil + NADPH + H+ (R03458, EC 1.1.1.193). Catalysed by diaminohydroxyphosphoribosylaminopyrimidine deaminase / 5-amino-6-(5-phosphoribosylamino)uracil reductase: ribD.
4) 5-Amino-6-(5'-phospho-D-ribitylamino)uracil => 5-Amino-6-(1-D-ribitylamino)uracil. Reaction R07280. No gene is listed for this step.
5) New starting compound: D-Ribulose 5-phosphate => L-3,4-Dihydroxybutan-2-one 4-phosphate. D-Ribulose 5-phosphate <=> L-3,4-Dihydroxybutan-2-one 4-phosphate + Formate (R07281, EC 4.1.99.12). Catalysed by 3,4-dihydroxy 2-butanone 4-phosphate synthase: ribB (PEPS_12560); 3,4-dihydroxy 2-butanone 4-phosphate synthase / GTP cyclohydrolase II: ribBA.
6) 5-Amino-6-(1-D-ribitylamino)uracil + L-3,4-Dihydroxybutan-2-one 4-phosphate => 6,7-Dimethyl-8-(D-ribityl)lumazine. 5-Amino-6-(1-D-ribitylamino)uracil + L-3,4-Dihydroxybutan-2-one 4-phosphate <=> 6,7-Dimethyl-8-(D-ribityl)lumazine + 2 H2O + Orthophosphate (R04457, EC 2.5.1.78). Catalysed by 6,7-dimethyl-8-ribityllumazine synthase: ribH (PEPS_02160).
7) 6,7-Dimethyl-8-(D-ribityl)lumazine => Riboflavin. 2 6,7-Dimethyl-8-(D-ribityl)lumazine <=> Riboflavin + 5-Amino-6-(1-D-ribitylamino)uracil (R00066, EC 2.5.1.9). Catalysed by riboflavin synthase: ribE (PEPS_02300).
8) Riboflavin => FMN. ATP + Riboflavin <=> ADP + FMN (R00549, EC 2.7.1.26). Catalysed by riboflavin kinase / FMN adenylyltransferase: ribF (PEPS_15820).
9) FMN => FAD. ATP + FMN <=> Diphosphate + FAD (R00161, EC 2.7.7.2). Catalysed by riboflavin kinase / FMN adenylyltransferase: ribF.

Menaquinone biosynthesis, chorismate (+ polyprenyl-PP) => menaquinol (module M00116, partly present)
1) Chorismate <=> Isochorismate. Reaction R01717. No gene is listed for this step.
2) Isochorismate => 2-Succinyl-5-enolpyruvyl-6-hydroxy-3-cyclohexene-1-carboxylate. Isochorismate + 2-Oxoglutarate <=> 2-Succinyl-5-enolpyruvyl-6-hydroxy-3-cyclohexene-1-carboxylate + CO2 (R08165, EC 2.2.1.9). Catalysed by 2-succinyl-5-enolpyruvyl-6-hydroxy-3-cyclohexene-1-carboxylate synthase: menD (PEPS_16320).
3) 2-Succinyl-5-enolpyruvyl-6-hydroxy-3-cyclohexene-1-carboxylate => (1R,6R)-6-Hydroxy-2-succinylcyclohexa-2,4-diene-1-carboxylate. Reaction R08166. No gene is listed for this step.
4) (1R,6R)-6-Hydroxy-2-succinylcyclohexa-2,4-diene-1-carboxylate => 2-Succinylbenzoate. 2-Succinylbenzoate + H2O <=> (1R,6R)-6-Hydroxy-2-succinylcyclohexa-2,4-diene-1-carboxylate (R04031, EC 4.2.1.113). Catalysed by o-succinylbenzoate synthase: PEPS_18090.
5) 2-Succinylbenzoate => 2-Succinylbenzoyl-CoA. ATP + 2-Succinylbenzoate + CoA <=> AMP + Diphosphate + 2-Succinylbenzoyl-CoA (R04030, EC 6.2.1.26). Catalysed by o-succinylbenzoate---CoA ligase: PEPS_16330.
6) 2-Succinylbenzoyl-CoA => 1,4-Dihydroxy-2-naphthoyl-CoA. 2-Succinylbenzoyl-CoA <=> 1,4-Dihydroxy-2-naphthoyl-CoA + H2O (R07263, EC 4.1.3.36). Catalysed by naphthoate synthase: menB (PEPS_32080).
7) 1,4-Dihydroxy-2-naphthoyl-CoA => 1,4-Dihydroxy-2-naphthoate. 1,4-Dihydroxy-2-naphthoyl-CoA + H2O <=> 1,4-Dihydroxy-2-naphthoate + CoA (R07262, EC 3.1.2.28). Catalysed by 1,4-dihydroxy-2-naphthoyl-CoA hydrolase: PEPS_16580.
8) 1,4-Dihydroxy-2-naphthoate + all-trans-Polyprenyl diphosphate => Demethylmenaquinol. all-trans-Polyprenyl diphosphate + 1,4-Dihydroxy-2-naphthoate <=> Demethylmenaquinol + Diphosphate + CO2 (R10757, EC 2.5.1.74). Catalysed by 1,4-dihydroxy-2-naphthoate polyprenyltransferase: menA (PEPS_06300).
9) Demethylmenaquinol => Menaquinol. Demethylmenaquinol + S-Adenosyl-L-methionine <=> Menaquinol + S-Adenosyl-L-homocysteine (R09736, EC 2.1.1.163). Catalysed by demethylmenaquinone methyltransferase / 2-methoxy-6-polyprenyl-1,4-benzoquinol methylase: menG (PEPS_06900).

Siroheme biosynthesis, glutamyl-tRNA => siroheme (module M00846, partly present)
1) L-Glutamyl-tRNA(Glu) => (S)-4-Amino-5-oxopentanoate. Reaction R04109 (hemA), as in step 2 of module M00121.
2) (S)-4-Amino-5-oxopentanoate => 5-Aminolevulinate. Reaction R02272 (hemL), as in step 3 of module M00121.
3) 5-Aminolevulinate => Porphobilinogen. Reaction R00036 (hemB), as in step 4 of module M00121.
4) Porphobilinogen => Hydroxymethylbilane. Reaction R00084 (hemC), as in step 5 of module M00121.
5) Hydroxymethylbilane => Uroporphyrinogen III. Reaction R03165 (PEPS_25170), as in step 6 of module M00121.
6) Uroporphyrinogen III => Precorrin 2. 2 S-Adenosyl-L-methionine + Uroporphyrinogen III <=> 2 S-Adenosyl-L-homocysteine + Precorrin 2 (R03194, EC 2.1.1.107). Catalysed by uroporphyrin-III C-methyltransferase: PEPS_29490, PEPS_40290.
7) Precorrin 2 => Sirohydrochlorin. Precorrin 2 + NAD+ <=> Sirohydrochlorin + NADH + H+ (R03947, EC 1.3.1.76). Catalysed by precorrin-2 dehydrogenase: cysG (PEPS_40300).
8) Sirohydrochlorin => Siroheme. Reaction R02864. No gene is listed for this step.

Tetrahydrofolate biosynthesis, mediated by ribA and trpF, GTP => THF (module M00840, partly present)
1) GTP => 2,5-Diamino-6-(5-phospho-D-ribosylamino)pyrimidin-4(3H)-one. Reaction R00425 (ribBA), as in step 1 of module M00125.
2) 2,5-Diamino-6-(5-phospho-D-ribosylamino)pyrimidin-4(3H)-one => Dihydroneopterin phosphate. Reaction R11072. No gene is listed for this step.
3) Dihydroneopterin phosphate => 7,8-Dihydroneopterin. Reaction R04621. No gene is listed for this step.
4) 7,8-Dihydroneopterin => 6-(Hydroxymethyl)-7,8-dihydropterin. 7,8-Dihydroneopterin <=> Glycolaldehyde + 6-(Hydroxymethyl)-7,8-dihydropterin (R03504, EC 4.1.2.25). Catalysed by 7,8-dihydroneopterin aldolase/epimerase/oxygenase: folB (PEPS_06450).
5) 6-(Hydroxymethyl)-7,8-dihydropterin => 6-Hydroxymethyl-7,8-dihydropterin diphosphate. ATP + 6-(Hydroxymethyl)-7,8-dihydropterin <=> AMP + 6-Hydroxymethyl-7,8-dihydropterin diphosphate (R03503, EC 2.7.6.3). Catalysed by 2-amino-4-hydroxy-6-hydroxymethyldihydropteridine diphosphokinase: folK (PEPS_14920).
6) From the product of step 4: 6-(Hydroxymethyl)-7,8-dihydropterin => Dihydropteroate. 6-(Hydroxymethyl)-7,8-dihydropterin + 4-Aminobenzoate <=> Dihydropteroate + H2O (R03066, EC 2.5.1.15). Catalysed by dihydropteroate synthase: folP (PEPS_24620).
7) From the product of step 5: 6-Hydroxymethyl-7,8-dihydropterin diphosphate => Dihydropteroate. 6-Hydroxymethyl-7,8-dihydropterin diphosphate + 4-Aminobenzoate <=> Diphosphate + Dihydropteroate (R03067, EC 2.5.1.15). Catalysed by dihydropteroate synthase: folP.
8) Dihydropteroate => Dihydrofolate. ATP + Dihydropteroate + L-Glutamate <=> ADP + Orthophosphate + Dihydrofolate (R02237, EC 6.3.2.12, 6.3.2.17). Catalysed by dihydrofolate synthase / folylpolyglutamate synthase: folC (PEPS_14150).
9) Dihydrofolate <=> Tetrahydrofolate. Tetrahydrofolate + NAD+ <=> Dihydrofolate + NADH + H+ (R00936, EC 1.5.1.3). Catalysed by dihydrofolate reductase: PEPS_10850, PEPS_22510. Alternatively: Tetrahydrofolate + NADP+ <=> Dihydrofolate + NADPH + H+ (R00939, EC 1.5.1.3). Catalysed by dihydrofolate reductase: PEPS_10850, PEPS_22510.

Thiamine biosynthesis, prokaryotes, AIR (+ DXP/tyrosine) => TMP/TPP (module M00127, partly present)
1) Sulfur-carrier protein => Adenylyl-[sulfur-carrier protein]. Reaction R07459. No gene is listed for this step.
2) Adenylyl-[sulfur-carrier protein] => Thiocarboxy-[sulfur-carrier protein]. Reaction R07461. No gene is listed for this step.
3) New starting compound: L-Tyrosine => Iminoglycine. L-Tyrosine + S-Adenosyl-L-methionine + Reduced acceptor <=> Iminoglycine + 4-Cresol + 5'-Deoxyadenosine + L-Methionine + Acceptor (R10246, EC 4.1.99.19). Catalysed by 2-iminoacetate synthase: thiH (PEPS_12000).
4) 1-Deoxy-D-xylulose 5-phosphate + Iminoglycine + Thiocarboxy-[sulfur-carrier protein] => 2-[(2R,5Z)-2-Carboxy-4-methylthiazol-5(2H)-ylidene]ethyl phosphate. 1-Deoxy-D-xylulose 5-phosphate + Iminoglycine + Thiocarboxy-[sulfur-carrier protein] <=> 2-[(2R,5Z)-2-Carboxy-4-methylthiazol-5(2H)-ylidene]ethyl phosphate + Sulfur-carrier protein + 2 H2O (R10247, EC 2.8.1.10). Catalysed by thiazole synthase: thiG (PEPS_11990).
5) 2-[(2R,5Z)-2-Carboxy-4-methylthiazol-5(2H)-ylidene]ethyl phosphate => 2-(2-Carboxy-4-methylthiazol-5-yl)ethyl phosphate. Reaction R09977. No gene is listed for this step.
6) New starting compound: Aminoimidazole ribotide => 4-Amino-2-methyl-5-(phosphooxymethyl)pyrimidine. Aminoimidazole ribotide + S-Adenosyl-L-methionine <=> 4-Amino-2-methyl-5-(phosphooxymethyl)pyrimidine + 5'-Deoxyadenosine + L-Methionine + Formate + CO (R03472, EC 4.1.99.17). Catalysed by phosphomethylpyrimidine synthase: thiC (PEPS_11950).
7) 4-Amino-2-methyl-5-(phosphooxymethyl)pyrimidine => 4-Amino-5-hydroxymethyl-2-methylpyrimidine diphosphate. ATP + 4-Amino-2-methyl-5-(phosphooxymethyl)pyrimidine <=> ADP + 4-Amino-5-hydroxymethyl-2-methylpyrimidine diphosphate (R04509, EC 2.7.4.7). Catalysed by hydroxymethylpyrimidine/phosphomethylpyrimidine kinase: thiD (PEPS_11970).
8) 4-Amino-5-hydroxymethyl-2-methylpyrimidine diphosphate + 2-(2-Carboxy-4-methylthiazol-5-yl)ethyl phosphate => Thiamin monophosphate. 4-Amino-5-hydroxymethyl-2-methylpyrimidine diphosphate + 2-(2-Carboxy-4-methylthiazol-5-yl)ethyl phosphate <=> Thiamin monophosphate + Diphosphate + CO2 (R10712, EC 2.5.1.3). Catalysed by thiamine-phosphate pyrophosphorylase: thiE1 (PEPS_11960), thiE (PEPS_11980).
9) Thiamin monophosphate => Thiamin diphosphate. ATP + Thiamin monophosphate <=> ADP + Thiamin diphosphate (R00617, EC 2.7.4.16). Catalysed by thiamine-monophosphate kinase: thiL (PEPS_07410).

De novo pyrimidine biosynthesis, glutamine (+ PRPP) => UMP (module M00051, partly present)
1) L-Glutamine => Carbamoyl phosphate. 2 ATP + L-Glutamine + HCO3- + H2O <=> 2 ADP + Orthophosphate + L-Glutamate + Carbamoyl phosphate (R00575, EC 6.3.5.5). Catalysed by carbamoyl-phosphate synthase large subunit: carB (PEPS_24700); carbamoyl-phosphate synthase small subunit: carA (PEPS_23300).
2) Carbamoyl phosphate => N-Carbamoyl-L-aspartate. Carbamoyl phosphate + L-Aspartate <=> Orthophosphate + N-Carbamoyl-L-aspartate (R01397, EC 2.1.3.2). Catalysed by aspartate carbamoyltransferase catalytic subunit: pyrB (PEPS_14770).
3) N-Carbamoyl-L-aspartate => (S)-Dihydroorotate. (S)-Dihydroorotate + H2O <=> N-Carbamoyl-L-aspartate (R01993, EC 3.5.2.3). Catalysed by dihydroorotase: pyrC1 (PEPS_05630), pyrC2 (PEPS_21330).
4) (S)-Dihydroorotate => Orotate. (S)-Dihydroorotate + Quinone <=> Orotate + Hydroquinone (R01868, EC 1.3.5.2). Catalysed by dihydroorotate dehydrogenase: pyrD (PEPS_06860).
5) Orotate + 5-Phospho-alpha-D-ribose 1-diphosphate => Orotidine 5'-phosphate. Orotidine 5'-phosphate + Diphosphate <=> Orotate + 5-Phospho-alpha-D-ribose 1-diphosphate (R01870, EC 2.4.2.10). Catalysed by orotate phosphoribosyltransferase: pyrE (PEPS_06340).
6) Orotidine 5'-phosphate => UMP. Orotidine 5'-phosphate <=> UMP + CO2 (R00965, EC 4.1.1.23). Catalysed by orotidine-5'-phosphate decarboxylase: pyrF (PEPS_06830).

Pantothenate biosynthesis, valine/L-aspartate => pantothenate (module M00119, partly present)
1) L-Valine <=> 3-Methyl-2-oxobutanoic acid. L-Valine + 2-Oxoglutarate <=> 3-Methyl-2-oxobutanoic acid + L-Glutamate (R01214, EC 2.6.1.42). Catalysed by branched-chain amino acid aminotransferase: ilvK (PEPS_06030), PEPS_15920.
2) 3-Methyl-2-oxobutanoic acid => 2-Dehydropantoate. 5,10-Methylenetetrahydrofolate + 3-Methyl-2-oxobutanoic acid + H2O <=> Tetrahydrofolate + 2-Dehydropantoate (R01226, EC 2.1.2.11). Catalysed by 3-methyl-2-oxobutanoate hydroxymethyltransferase: panB (PEPS_00130).
3) 2-Dehydropantoate => (R)-Pantoate. Reaction R02472. No gene is listed for this step.
4) New starting compound: L-Aspartate => beta-Alanine. L-Aspartate <=> beta-Alanine + CO2 (R00489, EC 4.1.1.11). Catalysed by aspartate 1-decarboxylase: panD (PEPS_25390).
5) (R)-Pantoate + beta-Alanine => Pantothenate. ATP + (R)-Pantoate + beta-Alanine <=> AMP + Diphosphate + Pantothenate (R02473, EC 6.3.2.1). Catalysed by pantoate--beta-alanine ligase: panC (PEPS_25380).

Molybdenum cofactor biosynthesis, GTP => molybdenum cofactor (module M00880, partly present)
1) GTP => (8S)-3',8-Cyclo-7,8-dihydroguanosine 5'-triphosphate. GTP + S-Adenosyl-L-methionine + Reduced acceptor <=> (8S)-3',8-Cyclo-7,8-dihydroguanosine 5'-triphosphate + 5'-Deoxyadenosine + L-Methionine + Acceptor (R09394, EC 4.1.99.22). Catalysed by GTP 3',8-cyclase: moaA (PEPS_27390).
2) (8S)-3',8-Cyclo-7,8-dihydroguanosine 5'-triphosphate => Precursor Z. (8S)-3',8-Cyclo-7,8-dihydroguanosine 5'-triphosphate + H2O <=> Precursor Z + Diphosphate (R11372, EC 4.6.1.17). Catalysed by cyclic pyranopterin monophosphate synthase: PEPS_27430, moaC (PEPS_27440).
3) Precursor Z => Molybdopterin. Precursor Z + 2 Thiocarboxy-[sulfur-carrier protein] <=> Molybdopterin + 2 Sulfur-carrier protein (R09395, EC 2.8.1.12). Catalysed by molybdopterin synthase catalytic subunit: PEPS_27400.
4) Molybdopterin => Adenylated molybdopterin. Reaction R09726. No gene is listed for this step.
5) Adenylated molybdopterin => Molybdoenzyme molybdenum cofactor. Adenylated molybdopterin + Molybdate <=> Molybdoenzyme molybdenum cofactor + AMP + H2O (R09735, EC 2.10.1.1). Catalysed by molybdopterin molybdotransferase: moeA (PEPS_27450).

Coenzyme M biosynthesis (module M00358, partly present)
1) Phosphoenolpyruvate => (2R)-O-Phospho-3-sulfolactate. (2R)-O-Phospho-3-sulfolactate <=> Sulfite + Phosphoenolpyruvate (R07476, EC 4.4.1.19). Catalysed by phosphosulfolactate synthase: PEPS_24080.
2) (2R)-O-Phospho-3-sulfolactate => (2R)-3-Sulfolactate. (2R)-O-Phospho-3-sulfolactate + H2O <=> (2R)-3-Sulfolactate + Orthophosphate (R05789, EC 3.1.3.71). Catalysed by 2-phosphosulfolactate phosphatase: comB (PEPS_19790).
3) (2R)-3-Sulfolactate => 3-Sulfopyruvate. (2R)-3-Sulfolactate + NAD+ <=> 3-Sulfopyruvate + NADH + H+ (R07136, EC 1.1.1.337). Catalysed by L-2-hydroxycarboxylate dehydrogenase (NAD+): PEPS_23260.
4) 3-Sulfopyruvate => Sulfoacetaldehyde. Reaction R05774. No gene is listed for this step.
5) Sulfoacetaldehyde => Coenzyme M. Reaction R09153. No gene is listed for this step.

Glutathione biosynthesis, glutamate => glutathione (module M00118, partly present)
1) L-Glutamate => gamma-L-Glutamyl-L-cysteine. ATP + L-Glutamate + L-Cysteine <=> ADP + Orthophosphate + gamma-L-Glutamyl-L-cysteine (R00894, EC 6.3.2.2). Catalysed by glutamate---cysteine ligase: gshAB (PEPS_25490).
2) gamma-L-Glutamyl-L-cysteine => Glutathione. ATP + gamma-L-Glutamyl-L-cysteine + Glycine <=> ADP + Orthophosphate + Glutathione (R00497, EC 6.3.2.3). Catalysed by glutamate---cysteine ligase / glutathione synthase: gshAB.

Further reactions
- 2-Methoxy-6-all-trans-polyprenyl-1,4-benzoquinol => 5-Methoxy-2-methyl-3-(all-trans-polyprenyl)benzene-1,4-diol. S-Adenosyl-L-methionine + 2-Methoxy-6-all-trans-polyprenyl-1,4-benzoquinol <=> S-Adenosyl-L-homocysteine + 5-Methoxy-2-methyl-3-(all-trans-polyprenyl)benzene-1,4-diol (R09737, EC 2.1.1.201). Catalysed by demethylmenaquinone methyltransferase / 2-methoxy-6-polyprenyl-1,4-benzoquinol methylase: menG.
- Cob(II)yrinate a,c diamide => Adenosyl cobyrinate a,c diamide. 2 ATP + 2 Cob(II)yrinate a,c diamide + [Reduced NADPH---hemoprotein reductase] <=> 2 Triphosphate + 2 Adenosyl cobyrinate a,c diamide + [Oxidized NADPH---hemoprotein reductase] (R12184, EC 2.5.1.17). Catalysed by cob(I)alamin adenosyltransferase: PEPS_06020.
- Dimethylbenzimidazole => N1-(5-Phospho-alpha-D-ribosyl)-5,6-dimethylbenzimidazole. Nicotinate D-ribonucleotide + Dimethylbenzimidazole <=> Nicotinate + N1-(5-Phospho-alpha-D-ribosyl)-5,6-dimethylbenzimidazole + H+ (R04148, EC 2.4.2.21). Catalysed by nicotinate-nucleotide--dimethylbenzimidazole phosphoribosyltransferase: cobT (PEPS_12890).
- N1-(5-Phospho-alpha-D-ribosyl)-5,6-dimethylbenzimidazole => alpha-Ribazole. N1-(5-Phospho-alpha-D-ribosyl)-5,6-dimethylbenzimidazole + H2O <=> alpha-Ribazole + Orthophosphate (R04594, EC 3.1.3.73). Catalysed by alpha-ribazole phosphatase: gpmB (PEPS_12910).
- Adenosine-GDP-cobinamide + alpha-Ribazole => Cobamide coenzyme. Cobamide coenzyme + GMP <=> Adenosine-GDP-cobinamide + alpha-Ribazole (R05223, EC 2.7.8.26). Catalysed by adenosylcobinamide-GDP ribazoletransferase: cobS (PEPS_12900).
- Coproporphyrin III => Fe-coproporphyrin III. Fe-coproporphyrin III + 2 H+ <=> Coproporphyrin III + Fe2+ (R11329, EC 4.99.1.9). Catalysed by protoporphyrin/coproporphyrin ferrochelatase: hemH.
- D-Fructose 6-phosphate => D-Mannose 6-phosphate. D-Mannose 6-phosphate <=> D-Fructose 6-phosphate (R00772, EC 5.3.1.8). Catalysed by mannose-6-phosphate isomerase: PEPS_40860.
- UDP-glucose => UDP-glucuronate. UDP-glucose + H2O + 2 NAD+ <=> UDP-glucuronate + 2 NADH + 2 H+ (R00286, EC 1.1.1.22). Catalysed by UDPglucose 6-dehydrogenase: PEPS_03130, PEPS_22840.
- beta-D-Glucuronoside => D-Glucuronate. H2O + beta-D-Glucuronoside <=> D-Glucuronate + Alcohol (R01478, EC 3.2.1.31). Catalysed by beta-glucuronidase: PEPS_34610.
- 2-Oxo-3-hydroxy-4-phosphobutanoate <=> O-Phospho-4-hydroxy-L-threonine. O-Phospho-4-hydroxy-L-threonine + 2-Oxoglutarate <=> 2-Oxo-3-hydroxy-4-phosphobutanoate + L-Glutamate (R05085, EC 2.6.1.52). Catalysed by phosphoserine aminotransferase: serC (PEPS_15550).
- 3-Amino-2-oxopropyl phosphate => Pyridoxine phosphate. 3-Amino-2-oxopropyl phosphate + 1-Deoxy-D-xylulose 5-phosphate <=> Pyridoxine phosphate + Orthophosphate + 2 H2O (R05838, EC 2.6.99.2). Catalysed by pyridoxine 5-phosphate synthase: pdxJ (PEPS_02940).
- Pyridoxine phosphate => Pyridoxal phosphate. Pyridoxine phosphate + Oxygen <=> Hydrogen peroxide + Pyridoxal phosphate (R00278, EC 1.4.3.5). Catalysed by pyridoxamine 5'-phosphate oxidase: pdxH (PEPS_15710), PEPS_33160.
- 8-Amino-7-(carboxyamino)nonanoate => Dethiobiotin. 8-Amino-7-(carboxyamino)nonanoate + ATP <=> Dethiobiotin + ADP + Orthophosphate (R12934, EC 6.3.3.3). Catalysed by dethiobiotin synthetase: bioD.
- Chorismate => 4-Amino-4-deoxychorismate. Chorismate + L-Glutamine <=> 4-Amino-4-deoxychorismate + L-Glutamate (R01716, EC 2.6.1.85). Catalysed by para-aminobenzoate synthetase component I: pabB (PEPS_14980).
- Heme => Heme O. Heme + H2O + trans,trans-Farnesyl diphosphate <=> Heme O + Diphosphate (R07411, EC 2.5.1.141). Catalysed by heme o synthase: ctaB (PEPS_20760).
- Heme O => Heme A. Heme O + H2O + 2 Acceptor <=> Heme A + 2 Reduced acceptor (R07412, EC 1.17.99.9). Catalysed by heme a synthase: ctaA (PEPS_17100).
- GTP => 7,8-Dihydroneopterin 3'-triphosphate. GTP + H2O <=> 7,8-Dihydroneopterin 3'-triphosphate + Formate (R00424, EC 3.5.4.16). Catalysed by GTP cyclohydrolase IA: folE1 (PEPS_07180).
- 7,8-Dihydroneopterin 3'-triphosphate => 6-Pyruvoyltetrahydropterin. 7,8-Dihydroneopterin 3'-triphosphate <=> 6-Pyruvoyltetrahydropterin + Triphosphate (R04286, EC 4.2.3.12). Catalysed by 6-pyruvoyltetrahydropterin/6-carboxytetrahydropterin synthase: PEPS_05880, ygcM (PEPS_07190).
- 4-Methyl-5-(2-phosphooxyethyl)thiazole + 4-Amino-5-hydroxymethyl-2-methylpyrimidine diphosphate => Thiamin monophosphate. 4-Amino-5-hydroxymethyl-2-methylpyrimidine diphosphate + 4-Methyl-5-(2-phosphooxyethyl)thiazole <=> Diphosphate + Thiamin monophosphate (R03223, EC 2.5.1.3). Catalysed by thiamine-phosphate pyrophosphorylase: thiE1, thiE.
- NAD+ => NADP+. ATP + NAD+ <=> ADP + NADP+ (R00104, EC 2.7.1.23). Catalysed by NAD+ kinase: nadK (PEPS_03000).
- Dihydrofolate <=> Folate. Dihydrofolate + NAD+ <=> Folate + NADH + H+ (R02235, EC 1.5.1.3). Catalysed by dihydrofolate reductase: PEPS_10850, PEPS_22510.
- Folate => Tetrahydrofolate. Tetrahydrofolate + 2 NAD+ <=> Folate + 2 NADH + 2 H+ (R00937, EC 1.5.1.3). Catalysed by dihydrofolate reductase: PEPS_10850, PEPS_22510.
- Tetrahydrofolate <=> THF-L-glutamate. ATP + Tetrahydrofolate + L-Glutamate <=> ADP + Orthophosphate + THF-L-glutamate (R00942, EC 6.3.2.17). Catalysed by dihydrofolate synthase / folylpolyglutamate synthase: folC.
- Folate => Tetrahydrofolate. Tetrahydrofolate + 2 NADP+ <=> Folate + 2 NADPH + 2 H+ (R00940, EC 1.5.1.3). Catalysed by dihydrofolate reductase: PEPS_10850, PEPS_22510.
- Dihydrofolate <=> Folate. Dihydrofolate + NADP+ <=> Folate + NADPH + H+ (R02236, EC 1.5.1.3). Catalysed by dihydrofolate reductase: PEPS_10850, PEPS_22510.
- 4-Amino-5-hydroxymethyl-2-methylpyrimidine => 4-Amino-2-methyl-5-(phosphooxymethyl)pyrimidine. ATP + 4-Amino-5-hydroxymethyl-2-methylpyrimidine <=> ADP + 4-Amino-2-methyl-5-(phosphooxymethyl)pyrimidine (R03471, EC 2.7.1.49). Catalysed by hydroxymethylpyrimidine/phosphomethylpyrimidine kinase: thiD.
- Enzyme N6-(dihydrolipoyl)lysine <=> Enzyme N6-(lipoyl)lysine. Enzyme N6-(dihydrolipoyl)lysine + NAD+ <=> Enzyme N6-(lipoyl)lysine + NADH + H+ (R07618, EC 1.8.1.4). Catalysed by dihydrolipoyl dehydrogenase: lpdA1 (PEPS_01190), lpdA2 (PEPS_23780).
- L-Methionine => S-Adenosyl-L-methionine. Orthophosphate + Diphosphate + S-Adenosyl-L-methionine <=> ATP + L-Methionine + H2O (R00177, EC 2.5.1.6). Catalysed by S-adenosylmethionine synthetase: metK (PEPS_02910).
- Nicotinamide => Nicotinate. Nicotinamide + H2O <=> Nicotinate + Ammonia (R01268, EC 3.5.1.19). Catalysed by nicotinamidase/pyrazinamidase: PEPS_37830.
- Nicotinate => Nicotinate D-ribonucleotide. Nicotinate D-ribonucleotide + Diphosphate + ADP + Orthophosphate <=> Nicotinate + 5-Phospho-alpha-D-ribose 1-diphosphate + ATP + H2O + H+ (R01724, EC 6.3.4.21). Catalysed by nicotinate phosphoribosyltransferase: PEPS_14220.
- Cob(I)alamin => Cobamide coenzyme. ATP + Cob(I)alamin <=> Triphosphate + Cobamide coenzyme (R01492, EC 2.5.1.17). Catalysed by cob(I)alamin adenosyltransferase: PEPS_06020.
- 3-(4-Hydroxyphenyl)pyruvate => Homogentisate. 3-(4-Hydroxyphenyl)pyruvate + Oxygen <=> Homogentisate + CO2 (R02521, EC 1.13.11.27). Catalysed by 4-hydroxyphenylpyruvate dioxygenase: hppD (PEPS_10780).
- L-Cysteine => [Enzyme]-S-sulfanylcysteine. [Enzyme]-cysteine + L-Cysteine <=> [Enzyme]-S-sulfanylcysteine + L-Alanine (R07460, EC 2.8.1.7). Catalysed by cysteine desulfurase: PEPS_02030.
- 7,8-Dihydrobiopterin => Tetrahydrobiopterin. Tetrahydrobiopterin + NADP+ <=> 7,8-Dihydrobiopterin + NADPH + H+ (R11765, EC 1.5.1.3). Catalysed by dihydrofolate reductase: PEPS_10850, PEPS_22510.
- THF-polyglutamate <=> THF-polyglutamate. ATP + THF-polyglutamate(n) + L-Glutamate <=> ADP + Orthophosphate + THF-polyglutamate(n+1) (R04241, EC 6.3.2.17). Catalysed by dihydrofolate synthase / folylpolyglutamate synthase: folC.

Modules complete in this genome
- Adenine ribonucleotide biosynthesis, IMP => ADP,ATP (M00049)
- Pyrimidine ribonucleotide biosynthesis, UMP => UDP/UTP,CDP/CTP (M00052)
- C1-unit interconversion, prokaryotes (M00140)
- NAD biosynthesis, aspartate => quinolinate => NAD (M00115)
- Coenzyme A biosynthesis, pantothenate => CoA (M00120)
- Biotin biosynthesis, pimeloyl-ACP/CoA => biotin (M00123)
- Pimeloyl-ACP biosynthesis, BioC-BioH pathway, malonyl-ACP => pimeloyl-ACP (M00572)
- Lipoic acid biosynthesis, plants and bacteria, octanoyl-ACP => dihydrolipoyl-E2/H (M00881)
